SRR9222456.asm1 (Gibbons-Lab/2021_microbiome_course_data): Purine metabolism (De novo)
Organism: an organism or community that the file does not name
3 reactions and 4 genes.
The model file names no subsystems; reactions are grouped by the subsystem or pathway that their identifiers have in BiGG, VMH, KEGG or MetaCyc, so a group may be only a fragment of its pathway.

- ATP + Glycine + 5-Phospho-beta-D-ribosylamine <-> ADP + N1-(5-Phospho-D-ribosyl)glycinamide + H+ + Phosphate in the cytosol. Phosphoribosylamine---glycine ligase (EC 6.3.4.13), encoded by k79_53_84.
- ATP + 2-(Formamido)-N1-(5-phospho-D-ribosyl)acetamidine -> ADP + 5-amino-1-(5-phospho-D-ribosyl)imidazole + Phosphate + H+ in the cytosol. Phosphoribosylformylglycinamidine cyclo-ligase (EC 6.3.3.1), encoded by k79_53_81.
- 5-amino-1-(5-phospho-D-ribosyl)imidazole + ATP + CO2 + H2O -> 5-amino-1-(5-phospho-D-ribosyl)imidazole-4-carboxylate + ADP + 2 H+ + Phosphate in the cytosol. Phosphoribosylaminoimidazole carboxylase  ATP dependent, encoded by k79_53_76 and k79_53_77.